# Biosynthesis of secondary metabolites - Enterobacteriaceae endosymbiont of Macroplea mutica
KEGG pathway eem01110
Organism: Enterobacteriaceae endosymbiont of Macroplea mutica (Prokaryotes > Bacteria > Enterobacteria > unclassified Enterobacteriaceae)
Projected from a reference pathway through KEGG orthologs, so not all of it need apply to this organism.
Only part of this genome's gene assignments is listed here.
Class: Pathway map

Shikimate pathway, phosphoenolpyruvate + erythrose-4P => chorismate (module M00022, complete in this genome):
(1) Phosphoenolpyruvate + D-Erythrose 4-phosphate <=> 2-Dehydro-3-deoxy-D-arabino-heptonate 7-phosphate. Phosphoenolpyruvate + D-Erythrose 4-phosphate + H2O <=> 2-Dehydro-3-deoxy-D-arabino-heptonate 7-phosphate + Orthophosphate (R01826, EC 2.5.1.54). Catalysed by 3-deoxy-7-phosphoheptulonate synthase: GJT87_01950.
(2) 2-Dehydro-3-deoxy-D-arabino-heptonate 7-phosphate <=> 3-Dehydroquinate. 2-Dehydro-3-deoxy-D-arabino-heptonate 7-phosphate <=> 3-Dehydroquinate + Orthophosphate (R03083, EC 4.2.3.4). Catalysed by 3-dehydroquinate synthase: aroB (GJT87_01740).
(3) 3-Dehydroquinate <=> 3-Dehydroshikimate. 3-Dehydroquinate <=> 3-Dehydroshikimate + H2O (R03084, EC 4.2.1.10). Catalysed by 3-dehydroquinate dehydratase II: aroQ (GJT87_00035).
(4) 3-Dehydroshikimate <=> Shikimate. Shikimate + NADP+ <=> 3-Dehydroshikimate + NADPH + H+ (R02413, EC 1.1.1.25). Catalysed by shikimate dehydrogenase: aroE (GJT87_01260).
(5) Shikimate <=> Shikimate 3-phosphate. ATP + Shikimate <=> ADP + Shikimate 3-phosphate (R02412, EC 2.7.1.71). Catalysed by shikimate kinase: aroK (GJT87_01735).
(6) Shikimate 3-phosphate <=> 5-O-(1-Carboxyvinyl)-3-phosphoshikimate. Phosphoenolpyruvate + Shikimate 3-phosphate <=> Orthophosphate + 5-O-(1-Carboxyvinyl)-3-phosphoshikimate (R03460, EC 2.5.1.19). Catalysed by 3-phosphoshikimate 1-carboxyvinyltransferase: aroA (GJT87_01475).
(7) 5-O-(1-Carboxyvinyl)-3-phosphoshikimate <=> Chorismate. 5-O-(1-Carboxyvinyl)-3-phosphoshikimate <=> Chorismate + Orthophosphate (R01714, EC 4.2.3.5). Catalysed by chorismate synthase: aroC (GJT87_00805).

Tryptophan biosynthesis, chorismate => tryptophan (module M00023, complete in this genome):
(1) Chorismate <=> Anthranilate. Chorismate + Ammonia <=> Anthranilate + Pyruvate + H2O (R00985, EC 4.1.3.27). Catalysed by anthranilate synthase component I: GJT87_00495; anthranilate synthase component II: GJT87_00490. Alternatively: Chorismate + L-Glutamine <=> Anthranilate + Pyruvate + L-Glutamate (R00986, EC 4.1.3.27). Catalysed by anthranilate synthase component I: GJT87_00495; anthranilate synthase component II: GJT87_00490.
(2) Anthranilate <=> N-(5-Phospho-D-ribosyl)anthranilate. N-(5-Phospho-D-ribosyl)anthranilate + Diphosphate <=> Anthranilate + 5-Phospho-alpha-D-ribose 1-diphosphate (R01073, EC 2.4.2.18). Catalysed by anthranilate phosphoribosyltransferase: trpD (GJT87_00485).
(3) N-(5-Phospho-D-ribosyl)anthranilate <=> 1-(2-Carboxyphenylamino)-1-deoxy-D-ribulose 5-phosphate (R03509, EC 5.3.1.24). Catalysed by indole-3-glycerol phosphate synthase / phosphoribosylanthranilate isomerase: trpCF (GJT87_00480).
(4) 1-(2-Carboxyphenylamino)-1-deoxy-D-ribulose 5-phosphate <=> Indoleglycerol phosphate. 1-(2-Carboxyphenylamino)-1-deoxy-D-ribulose 5-phosphate <=> Indoleglycerol phosphate + CO2 + H2O (R03508, EC 4.1.1.48). Catalysed by indole-3-glycerol phosphate synthase / phosphoribosylanthranilate isomerase: trpCF.
(5) Indoleglycerol phosphate <=> L-Tryptophan. L-Serine + Indoleglycerol phosphate <=> L-Tryptophan + D-Glyceraldehyde 3-phosphate + H2O (R02722, EC 4.2.1.20). Catalysed by tryptophan synthase alpha chain: trpA (GJT87_00470); tryptophan synthase beta chain: trpB (GJT87_00475).

Threonine biosynthesis, aspartate => homoserine => threonine (module M00018, complete in this genome):
(1) L-Aspartate <=> 4-Phospho-L-aspartate. ATP + L-Aspartate <=> ADP + 4-Phospho-L-aspartate (R00480, EC 2.7.2.4). Catalysed by bifunctional aspartokinase / homoserine dehydrogenase 1: thrA (GJT87_01940).
(2) 4-Phospho-L-aspartate <=> L-Aspartate 4-semialdehyde. L-Aspartate 4-semialdehyde + Orthophosphate + NADP+ <=> 4-Phospho-L-aspartate + NADPH + H+ (R02291, EC 1.2.1.11). Catalysed by aspartate-semialdehyde dehydrogenase: asd (GJT87_01695).
(3) L-Aspartate 4-semialdehyde <=> L-Homoserine. L-Homoserine + NAD+ <=> L-Aspartate 4-semialdehyde + NADH + H+ (R01773, EC 1.1.1.3). Catalysed by bifunctional aspartokinase / homoserine dehydrogenase 1: thrA. Alternatively: L-Homoserine + NADP+ <=> L-Aspartate 4-semialdehyde + NADPH + H+ (R01775, EC 1.1.1.3). Catalysed by bifunctional aspartokinase / homoserine dehydrogenase 1: thrA.
(4) L-Homoserine <=> O-Phospho-L-homoserine. ATP + L-Homoserine <=> ADP + O-Phospho-L-homoserine (R01771, EC 2.7.1.39). Catalysed by homoserine kinase: thrB (GJT87_01935).
(5) O-Phospho-L-homoserine <=> L-Threonine. O-Phospho-L-homoserine + H2O <=> L-Threonine + Orthophosphate (R01466, EC 4.2.3.1). Catalysed by threonine synthase: thrC (GJT87_01930).

Leucine biosynthesis, 2-oxoisovalerate => 2-oxoisocaproate (module M00432, complete in this genome):
(1) 3-Methyl-2-oxobutanoic acid + Acetyl-CoA <=> alpha-Isopropylmalate. alpha-Isopropylmalate + CoA <=> Acetyl-CoA + 3-Methyl-2-oxobutanoic acid + H2O (R01213, EC 2.3.3.13). Catalysed by 2-isopropylmalate synthase: leuA (GJT87_00240).
(2) alpha-Isopropylmalate <=> (2R,3S)-3-Isopropylmalate. alpha-Isopropylmalate <=> 2-Isopropylmaleate + H2O (R03968, EC 4.2.1.33). Catalysed by 3-isopropylmalate/(R)-2-methylmalate dehydratase large subunit: leuC (GJT87_00250); 3-isopropylmalate/(R)-2-methylmalate dehydratase small subunit: leuD (GJT87_00255). Then: (2R,3S)-3-Isopropylmalate <=> 2-Isopropylmaleate + H2O (R04001, EC 4.2.1.33). Catalysed by 3-isopropylmalate/(R)-2-methylmalate dehydratase large subunit: leuC; 3-isopropylmalate/(R)-2-methylmalate dehydratase small subunit: leuD.
(3) (2R,3S)-3-Isopropylmalate => 4-Methyl-2-oxopentanoate. (2R,3S)-3-Isopropylmalate + NAD+ <=> (2S)-2-Isopropyl-3-oxosuccinate + NADH + H+ (R04426, EC 1.1.1.85). Catalysed by 3-isopropylmalate dehydrogenase: leuB (GJT87_00245). Then: 4-Methyl-2-oxopentanoate + CO2 <=> (2S)-2-Isopropyl-3-oxosuccinate (R01652). Non-enzymatic.

Histidine biosynthesis, PRPP => histidine (module M00026, partly present):
(1) 5-Phospho-alpha-D-ribose 1-diphosphate <=> 1-(5-Phospho-D-ribosyl)-ATP. 1-(5-Phospho-D-ribosyl)-ATP + Diphosphate <=> ATP + 5-Phospho-alpha-D-ribose 1-diphosphate (R01071, EC 2.4.2.17). Catalysed by ATP phosphoribosyltransferase: hisG (GJT87_00645).
(2) 1-(5-Phospho-D-ribosyl)-ATP <=> Phosphoribosyl-AMP. 1-(5-Phospho-D-ribosyl)-ATP + H2O <=> Phosphoribosyl-AMP + Diphosphate (R04035, EC 3.6.1.31). Catalysed by phosphoribosyl-AMP cyclohydrolase / phosphoribosyl-ATP pyrophosphohydrolase: GJT87_00615.
(3) Phosphoribosyl-AMP <=> 5-(5-Phospho-D-ribosylaminoformimino)-1-(5-phosphoribosyl)-imidazole-4-carboxamide. Phosphoribosyl-AMP + H2O <=> 5-(5-Phospho-D-ribosylaminoformimino)-1-(5-phosphoribosyl)-imidazole-4-carboxamide (R04037, EC 3.5.4.19). Catalysed by phosphoribosyl-AMP cyclohydrolase / phosphoribosyl-ATP pyrophosphohydrolase: GJT87_00615.
(4) 5-(5-Phospho-D-ribosylaminoformimino)-1-(5-phosphoribosyl)-imidazole-4-carboxamide <=> N-(5'-Phospho-D-1'-ribulosylformimino)-5-amino-1-(5''-phospho-D-ribosyl)-4-imidazolecarboxamide (R04640, EC 5.3.1.16). Catalysed by phosphoribosylformimino-5-aminoimidazole carboxamide ribotide isomerase: GJT87_00625.
(5) N-(5'-Phospho-D-1'-ribulosylformimino)-5-amino-1-(5''-phospho-D-ribosyl)-4-imidazolecarboxamide <=> D-erythro-1-(Imidazol-4-yl)glycerol 3-phosphate. N-(5'-Phospho-D-1'-ribulosylformimino)-5-amino-1-(5''-phospho-D-ribosyl)-4-imidazolecarboxamide + L-Glutamine <=> D-erythro-1-(Imidazol-4-yl)glycerol 3-phosphate + 1-(5'-Phosphoribosyl)-5-amino-4-imidazolecarboxamide + L-Glutamate (R04558, EC 4.3.2.10). Catalysed by imidazole glycerol-phosphate synthase subunit HisF: hisF (GJT87_00620); imidazole glycerol-phosphate synthase subunit HisH: hisH (GJT87_00630).
(6) D-erythro-1-(Imidazol-4-yl)glycerol 3-phosphate <=> 3-(Imidazol-4-yl)-2-oxopropyl phosphate. D-erythro-1-(Imidazol-4-yl)glycerol 3-phosphate <=> 3-(Imidazol-4-yl)-2-oxopropyl phosphate + H2O (R03457, EC 4.2.1.19). Catalysed by imidazoleglycerol-phosphate dehydratase / histidinol-phosphatase: hisB (GJT87_00635).
(7) 3-(Imidazol-4-yl)-2-oxopropyl phosphate <=> L-Histidinol phosphate. Reaction R03243.
(8) L-Histidinol phosphate <=> L-Histidinol. L-Histidinol phosphate + H2O <=> L-Histidinol + Orthophosphate (R03013, EC 3.1.3.15). Catalysed by imidazoleglycerol-phosphate dehydratase / histidinol-phosphatase: hisB.
(9) L-Histidinol <=> L-Histidinal. L-Histidinol + NAD+ <=> L-Histidinal + NADH + H+ (R03012, EC 1.1.1.23). Catalysed by histidinol dehydrogenase: hisD (GJT87_00640).
(10) L-Histidinal <=> L-Histidine. L-Histidinal + H2O + NAD+ <=> L-Histidine + NADH + H+ (R01163, EC 1.1.1.23). Catalysed by histidinol dehydrogenase: hisD.

Valine/isoleucine biosynthesis, pyruvate => valine / 2-oxobutanoate => isoleucine (module M00019, partly present):
(1) Pyruvate <=> (S)-2-Acetolactate. (S)-2-Acetolactate + CO2 <=> 2 Pyruvate (R00226, EC 2.2.1.6). Catalysed by acetolactate synthase I/II/III large subunit: GJT87_00950; acetolactate synthase II small subunit: ilvM (GJT87_00945).
(2) (S)-2-Acetolactate <=> 3-Hydroxy-3-methyl-2-oxobutanoic acid (R05071, EC 1.1.1.86). Catalysed by ketol-acid reductoisomerase: ilvC (GJT87_00935).
(3) 3-Hydroxy-3-methyl-2-oxobutanoic acid <=> (R)-2,3-Dihydroxy-3-methylbutanoate. (R)-2,3-Dihydroxy-3-methylbutanoate + NADP+ <=> 3-Hydroxy-3-methyl-2-oxobutanoic acid + NADPH + H+ (R04440, EC 1.1.1.86). Catalysed by ketol-acid reductoisomerase: ilvC.
* Alternative to steps 2-3: (S)-2-Acetolactate => (R)-2,3-Dihydroxy-3-methylbutanoate. (R)-2,3-Dihydroxy-3-methylbutanoate + NADP+ <=> (S)-2-Acetolactate + NADPH + H+ (R04439, EC 1.1.1.86). Catalysed by ketol-acid reductoisomerase: ilvC.
(4) (R)-2,3-Dihydroxy-3-methylbutanoate <=> 3-Methyl-2-oxobutanoic acid. (R)-2,3-Dihydroxy-3-methylbutanoate <=> 3-Methyl-2-oxobutanoic acid + H2O (R04441, EC 4.2.1.9). Catalysed by dihydroxy-acid dehydratase: ilvD (GJT87_00940).
(5) 3-Methyl-2-oxobutanoic acid <=> L-Valine. Reaction R01214.
(6) New starting compound: 2-Oxobutanoate <=> (S)-2-Aceto-2-hydroxybutanoate. Pyruvate + 2-Oxobutanoate <=> (S)-2-Aceto-2-hydroxybutanoate + CO2 (R08648, EC 2.2.1.6). Catalysed by acetolactate synthase I/II/III large subunit: GJT87_00950; acetolactate synthase II small subunit: ilvM.
(7) (S)-2-Aceto-2-hydroxybutanoate <=> (R)-3-Hydroxy-3-methyl-2-oxopentanoate (R05069, EC 1.1.1.86). Catalysed by ketol-acid reductoisomerase: ilvC.
(8) (R)-3-Hydroxy-3-methyl-2-oxopentanoate <=> (R)-2,3-Dihydroxy-3-methylpentanoate. (R)-2,3-Dihydroxy-3-methylpentanoate + NADP+ <=> (R)-3-Hydroxy-3-methyl-2-oxopentanoate + NADPH + H+ (R05068, EC 1.1.1.86). Catalysed by ketol-acid reductoisomerase: ilvC.
(9) (R)-2,3-Dihydroxy-3-methylpentanoate <=> (S)-3-Methyl-2-oxopentanoic acid. (R)-2,3-Dihydroxy-3-methylpentanoate <=> (S)-3-Methyl-2-oxopentanoic acid + H2O (R05070, EC 4.2.1.9). Catalysed by dihydroxy-acid dehydratase: ilvD.
(10) (S)-3-Methyl-2-oxopentanoic acid <=> L-Isoleucine. Reaction R02199.

Lysine biosynthesis, DAP aminotransferase pathway, aspartate => lysine (module M00527, partly present):
(1) L-Aspartate <=> 4-Phospho-L-aspartate. Reaction R00480 (thrA), as in step 1 of module M00018.
(2) 4-Phospho-L-aspartate <=> L-Aspartate 4-semialdehyde. Reaction R02291 (asd), as in step 2 of module M00018.
(3) L-Aspartate 4-semialdehyde <=> (2S,4S)-4-Hydroxy-2,3,4,5-tetrahydrodipicolinate. L-Aspartate 4-semialdehyde + Pyruvate <=> (2S,4S)-4-Hydroxy-2,3,4,5-tetrahydrodipicolinate + H2O (R10147, EC 4.3.3.7). Catalysed by 4-hydroxy-tetrahydrodipicolinate synthase: dapA (GJT87_00265).
(4) (2S,4S)-4-Hydroxy-2,3,4,5-tetrahydrodipicolinate <=> 2,3,4,5-Tetrahydrodipicolinate. 2,3,4,5-Tetrahydrodipicolinate + NAD+ + H2O <=> (2S,4S)-4-Hydroxy-2,3,4,5-tetrahydrodipicolinate + NADH + H+ (R04198, EC 1.17.1.8). Catalysed by 4-hydroxy-tetrahydrodipicolinate reductase: dapB (GJT87_00295). Alternatively: 2,3,4,5-Tetrahydrodipicolinate + NADP+ + H2O <=> (2S,4S)-4-Hydroxy-2,3,4,5-tetrahydrodipicolinate + NADPH + H+ (R04199, EC 1.17.1.8). Catalysed by 4-hydroxy-tetrahydrodipicolinate reductase: dapB.
(5) 2,3,4,5-Tetrahydrodipicolinate <=> LL-2,6-Diaminoheptanedioate. Reaction R07613.
(6) LL-2,6-Diaminoheptanedioate <=> meso-2,6-Diaminoheptanedioate (R02735, EC 5.1.1.7). Catalysed by diaminopimelate epimerase: dapF (GJT87_01000).
(7) meso-2,6-Diaminoheptanedioate <=> L-Lysine. meso-2,6-Diaminoheptanedioate <=> L-Lysine + CO2 (R00451, EC 4.1.1.20). Catalysed by diaminopimelate decarboxylase: lysA (GJT87_02090).

Riboflavin biosynthesis, plants and bacteria, GTP => riboflavin/FMN/FAD (module M00125, partly present):
(1) GTP <=> 2,5-Diamino-6-(5-phospho-D-ribosylamino)pyrimidin-4(3H)-one. GTP + 4 H2O <=> Formate + 2,5-Diamino-6-(5-phospho-D-ribosylamino)pyrimidin-4(3H)-one + 2 Orthophosphate (R00425, EC 3.5.4.25). Catalysed by GTP cyclohydrolase II: ribA (GJT87_01845).
(2) 2,5-Diamino-6-(5-phospho-D-ribosylamino)pyrimidin-4(3H)-one <=> 5-Amino-6-(5'-phosphoribosylamino)uracil. 2,5-Diamino-6-(5-phospho-D-ribosylamino)pyrimidin-4(3H)-one + H2O <=> 5-Amino-6-(5'-phosphoribosylamino)uracil + Ammonia (R03459, EC 3.5.4.26). Catalysed by diaminohydroxyphosphoribosylaminopyrimidine deaminase / 5-amino-6-(5-phosphoribosylamino)uracil reductase: ribD (GJT87_00235).
(3) 5-Amino-6-(5'-phosphoribosylamino)uracil <=> 5-Amino-6-(5'-phospho-D-ribitylamino)uracil. 5-Amino-6-(5'-phospho-D-ribitylamino)uracil + NADP+ <=> 5-Amino-6-(5'-phosphoribosylamino)uracil + NADPH + H+ (R03458, EC 1.1.1.193). Catalysed by diaminohydroxyphosphoribosylaminopyrimidine deaminase / 5-amino-6-(5-phosphoribosylamino)uracil reductase: ribD.
(4) 5-Amino-6-(5'-phospho-D-ribitylamino)uracil <=> 5-Amino-6-(1-D-ribitylamino)uracil. Reaction R07280.
(5) New starting compound: D-Ribulose 5-phosphate <=> L-3,4-Dihydroxybutan-2-one 4-phosphate. D-Ribulose 5-phosphate <=> L-3,4-Dihydroxybutan-2-one 4-phosphate + Formate (R07281, EC 4.1.99.12). Catalysed by 3,4-dihydroxy 2-butanone 4-phosphate synthase: ribB (GJT87_01210).
(6) 5-Amino-6-(1-D-ribitylamino)uracil + L-3,4-Dihydroxybutan-2-one 4-phosphate <=> 6,7-Dimethyl-8-(D-ribityl)lumazine. 5-Amino-6-(1-D-ribitylamino)uracil + L-3,4-Dihydroxybutan-2-one 4-phosphate <=> 6,7-Dimethyl-8-(D-ribityl)lumazine + 2 H2O + Orthophosphate (R04457, EC 2.5.1.78). Catalysed by 6,7-dimethyl-8-ribityllumazine synthase: GJT87_00230.
(7) 6,7-Dimethyl-8-(D-ribityl)lumazine <=> Riboflavin. 2 6,7-Dimethyl-8-(D-ribityl)lumazine <=> Riboflavin + 5-Amino-6-(1-D-ribitylamino)uracil (R00066, EC 2.5.1.9). Catalysed by riboflavin synthase: GJT87_00555.
(8) Riboflavin <=> FMN. Reaction R00549.
(9) FMN <=> FAD. Reaction R00161.

Phenylalanine biosynthesis, chorismate => phenylpyruvate => phenylalanine (module M00024, partly present):
(1) Chorismate <=> Prephenate (R01715, EC 5.4.99.5). Catalysed by chorismate mutase / prephenate dehydratase: GJT87_02270; chorismate mutase / prephenate dehydrogenase: GJT87_01955.
(2) Prephenate <=> Phenylpyruvate. Prephenate <=> Phenylpyruvate + H2O + CO2 (R01373, EC 4.2.1.51). Catalysed by chorismate mutase / prephenate dehydratase: GJT87_02270.
(3) Phenylpyruvate <=> L-Phenylalanine. Reaction R00694.

Further reactions:
* L-Glutamate <=> L-Glutamyl-tRNA(Glu). tRNA(Glu) + L-Glutamate + ATP <=> L-Glutamyl-tRNA(Glu) + Diphosphate + AMP (R05578, EC 6.1.1.17). Catalysed by glutamyl-tRNA synthetase: gltX (GJT87_00095).
* Glycine <=> L-Serine. 5,10-Methylenetetrahydrofolate + Glycine + H2O <=> Tetrahydrofolate + L-Serine (R00945, EC 2.1.2.1). Catalysed by glycine hydroxymethyltransferase: GJT87_00215.
* Glycine <=> Ammonia. Glycine + Tetrahydrofolate + NAD+ <=> 5,10-Methylenetetrahydrofolate + Ammonia + CO2 + NADH + H+ (R01221, EC 1.4.1.27). Catalysed by dihydrolipoyl dehydrogenase: lpdA (GJT87_01065).
* 1-Deoxy-D-xylulose 5-phosphate <=> 2-C-Methyl-D-erythritol 4-phosphate. 2-C-Methyl-D-erythritol 4-phosphate + NADP+ <=> 1-Deoxy-D-xylulose 5-phosphate + NADPH + H+ (R05688, EC 1.1.1.267). Catalysed by 1-deoxy-D-xylulose-5-phosphate reductoisomerase: GJT87_01150.
* Anthraniloyl-CoA <=> 2-Methylquinolin-4-ol. Anthraniloyl-CoA + 2 Malonyl-CoA <=> 2-Methylquinolin-4-ol + 3 CO2 + 3 CoA (R12049, EC 2.3.1.-). Catalysed by acyl carrier protein: acpP (GJT87_00415).
* Indoleglycerol phosphate <=> Indole. Indoleglycerol phosphate <=> Indole + D-Glyceraldehyde 3-phosphate (R02340, EC 4.2.1.20). Catalysed by tryptophan synthase alpha chain: trpA; tryptophan synthase beta chain: trpB.
* L-Methionine <=> S-Adenosyl-L-methionine. Orthophosphate + Diphosphate + S-Adenosyl-L-methionine <=> ATP + L-Methionine + H2O (R00177, EC 2.5.1.6). Catalysed by S-adenosylmethionine synthetase: metK (GJT87_00685).
* L-Glutamine <=> Carbamoyl phosphate. 2 ATP + L-Glutamine + HCO3- + H2O <=> 2 ADP + Orthophosphate + L-Glutamate + Carbamoyl phosphate (R00575, EC 6.3.5.5). Catalysed by carbamoyl-phosphate synthase large subunit: carB (GJT87_00925); carbamoyl-phosphate synthase small subunit: carA (GJT87_00930).
* Carbamoyl phosphate <=> L-Citrulline. Carbamoyl phosphate + L-Ornithine <=> Orthophosphate + L-Citrulline (R01398, EC 2.1.3.3). Catalysed by ornithine carbamoyltransferase: argF (GJT87_00775).
* L-Arogenate <=> L-Phenylalanine. L-Arogenate <=> L-Phenylalanine + H2O + CO2 (R00691, EC 4.2.1.51). Catalysed by chorismate mutase / prephenate dehydratase: GJT87_02270.
* trans,trans-Farnesyl diphosphate <=> di-trans,poly-cis-Undecaprenyl diphosphate. trans,trans-Farnesyl diphosphate + 8 Isopentenyl diphosphate <=> di-trans,poly-cis-Undecaprenyl diphosphate + 8 Diphosphate (R06447, EC 2.5.1.31). Catalysed by undecaprenyl diphosphate synthase: uppS (GJT87_01145).
* Acyl-carrier protein + Malonyl-CoA <=> Malonyl-[acyl-carrier protein]. Malonyl-CoA + Acyl-carrier protein <=> CoA + Malonyl-[acyl-carrier protein] (R01626, EC 2.3.1.39). Catalysed by [acyl-carrier-protein] S-malonyltransferase: GJT87_00405.
* Malonyl-CoA <=> Dodecanoyl-[acyl-carrier protein]. Malonyl-CoA + Acetyl-CoA <=> Dodecanoyl-[acyl-carrier protein] (R11671). Catalysed by 3-oxoacyl-[acyl-carrier protein] reductase: GJT87_00410; enoyl-[acyl-carrier protein] reductase I: GJT87_00365; [acyl-carrier-protein] S-malonyltransferase: GJT87_00405.
* Pyruvate <=> Phosphoenolpyruvate. ATP + Pyruvate <=> ADP + Phosphoenolpyruvate (R00200, EC 2.7.1.40). Catalysed by pyruvate kinase: pykF (GJT87_01805).
* Pyruvate <=> Acetyl-CoA. Pyruvate + CoA + NAD+ <=> Acetyl-CoA + CO2 + NADH + H+ (R00209, EC 1.2.1.104). Catalysed by pyruvate dehydrogenase E1 component: aceE (GJT87_01055); dihydrolipoyl dehydrogenase: lpdA; pyruvate dehydrogenase E2 component (dihydrolipoyllysine-residue acetyltransferase): GJT87_01060.
* Dimethylallyl diphosphate <=> tRNA containing 6-isopentenyladenosine. Dimethylallyl diphosphate + tRNA adenine <=> Diphosphate + tRNA containing 6-isopentenyladenosine (R01122, EC 2.5.1.75). Catalysed by tRNA dimethylallyltransferase: miaA (GJT87_00875).
* 2-Oxoglutarate <=> Succinyl-CoA. 2-Oxoglutarate + CoA + NAD+ <=> Succinyl-CoA + CO2 + NADH + H+ (R08549, EC 1.2.1.105). Catalysed by 2-oxoglutarate dehydrogenase E1 component: GJT87_01020; dihydrolipoyl dehydrogenase: lpdA; 2-oxoglutarate dehydrogenase E2 component (dihydrolipoamide succinyltransferase): GJT87_01025.
* 3-Phospho-D-glycerate <=> 3-Phospho-D-glyceroyl phosphate. ATP + 3-Phospho-D-glycerate <=> ADP + 3-Phospho-D-glyceroyl phosphate (R01512, EC 2.7.2.3). Catalysed by phosphoglycerate kinase: pgk (GJT87_00675).
* O-Phospho-L-serine <=> 3-Phosphonooxypyruvate. O-Phospho-L-serine + 2-Oxoglutarate <=> 3-Phosphonooxypyruvate + L-Glutamate (R04173, EC 2.6.1.52). Catalysed by phosphoserine aminotransferase: serC (GJT87_01480).
* 2-(2'-Methylthio)ethylmalic acid <=> 3-(2'-Methylthio)ethylmalic acid (R08620, EC 4.2.1.170). Catalysed by 3-isopropylmalate/(R)-2-methylmalate dehydratase large subunit: leuC.
* 2-Phospho-D-glycerate <=> Phosphoenolpyruvate. 2-Phospho-D-glycerate <=> Phosphoenolpyruvate + H2O (R00658, EC 4.2.1.11). Catalysed by enolase 1/2/3: GJT87_02195.
* 2-Phospho-D-glycerate <=> 3-Phospho-D-glycerate (R01518, EC 5.4.2.11). Catalysed by 2,3-bisphosphoglycerate-dependent phosphoglycerate mutase: gpmA (GJT87_00315).
* Ammonia <=> L-Glutamine. L-Glutamine + H2O <=> L-Glutamate + Ammonia (R00256, EC 6.3.5.5). Catalysed by carbamoyl-phosphate synthase large subunit: carB; carbamoyl-phosphate synthase small subunit: carA.
* D-Ribulose 5-phosphate <=> D-Xylulose 5-phosphate (R01529, EC 5.1.3.1). Catalysed by ribulose-phosphate 3-epimerase: rpe (GJT87_01745).
* D-Fructose 6-phosphate <=> D-Fructose 1,6-bisphosphate. ATP + D-Fructose 6-phosphate <=> ADP + D-Fructose 1,6-bisphosphate (R00756, EC 2.7.1.11). Catalysed by 6-phosphofructokinase 1: pfkA (GJT87_00285).
* D-Fructose 1,6-bisphosphate <=> Glycerone phosphate + D-Glyceraldehyde 3-phosphate (R01068, EC 4.1.2.13). Catalysed by fructose-bisphosphate aldolase, class II: fbaA (GJT87_00670).
* D-Glyceraldehyde 3-phosphate <=> Glycerone phosphate (R01015, EC 5.3.1.1). Catalysed by triosephosphate isomerase (TIM): GJT87_00970.
* D-Glyceraldehyde 3-phosphate <=> 3-Phospho-D-glyceroyl phosphate. D-Glyceraldehyde 3-phosphate + Orthophosphate + NAD+ <=> 3-Phospho-D-glyceroyl phosphate + NADH + H+ (R01061, EC 1.2.1.12). Catalysed by glyceraldehyde 3-phosphate dehydrogenase (phosphorylating): gap (GJT87_00455).
* D-Glyceraldehyde 3-phosphate + D-Fructose 6-phosphate <=> D-Erythrose 4-phosphate + D-Xylulose 5-phosphate. D-Fructose 6-phosphate + D-Glyceraldehyde 3-phosphate <=> D-Erythrose 4-phosphate + D-Xylulose 5-phosphate (R01067, EC 2.2.1.1). Catalysed by transketolase: tkt (GJT87_00680).
* D-Glyceraldehyde 3-phosphate + Sedoheptulose 7-phosphate <=> D-Xylulose 5-phosphate + D-Ribose 5-phosphate. Sedoheptulose 7-phosphate + D-Glyceraldehyde 3-phosphate <=> D-Ribose 5-phosphate + D-Xylulose 5-phosphate (R01641, EC 2.2.1.1). Catalysed by transketolase: tkt.
* D-Ribose 5-phosphate <=> 5-Phospho-alpha-D-ribose 1-diphosphate. ATP + D-Ribose 5-phosphate <=> AMP + 5-Phospho-alpha-D-ribose 1-diphosphate (R01049, EC 2.7.6.1). Catalysed by ribose-phosphate pyrophosphokinase: prs (GJT87_00510).
* D-Ribose 5-phosphate <=> D-Ribulose 5-phosphate (R01056, EC 5.3.1.6). Catalysed by ribose 5-phosphate isomerase A: rpiA (GJT87_00995).
* 2-Oxoadipate <=> Glutaryl-CoA. 2-Oxoadipate + CoA + NAD+ <=> Glutaryl-CoA + CO2 + NADH + H+ (R01933, EC 1.2.1.-). Catalysed by dihydrolipoyl dehydrogenase: lpdA; 2-oxoglutarate dehydrogenase E2 component (dihydrolipoamide succinyltransferase): GJT87_01025.
* Indole <=> L-Tryptophan. L-Serine + Indole <=> L-Tryptophan + H2O (R00674, EC 4.2.1.20). Catalysed by tryptophan synthase alpha chain: trpA; tryptophan synthase beta chain: trpB.
* Prephenate <=> 3-(4-Hydroxyphenyl)pyruvate. Prephenate + NAD+ <=> 3-(4-Hydroxyphenyl)pyruvate + CO2 + NADH + H+ (R01728, EC 1.3.1.12). Catalysed by chorismate mutase / prephenate dehydrogenase: GJT87_01955.
* alpha-D-Glucose 6-phosphate <=> beta-D-Glucose 6-phosphate (R02739, EC 5.3.1.9). Catalysed by glucose-6-phosphate isomerase: GJT87_01545.
* alpha-D-Glucose 6-phosphate <=> beta-D-Fructose 6-phosphate (R02740, EC 5.3.1.9). Catalysed by glucose-6-phosphate isomerase: GJT87_01545.
* alpha-D-Glucose 6-phosphate <=> D-Fructose 6-phosphate (R13199, EC 5.3.1.9). Catalysed by glucose-6-phosphate isomerase: GJT87_01545.
* D-Glucose 6-phosphate <=> D-Fructose 6-phosphate (R00771, EC 5.3.1.9). Catalysed by glucose-6-phosphate isomerase: GJT87_01545.
* 1D-myo-Inositol 3-phosphate <=> myo-Inositol. 1D-myo-Inositol 3-phosphate + H2O <=> myo-Inositol + Orthophosphate (R01187, EC 3.1.3.25). Catalysed by myo-inositol-1(or 4)-monophosphatase: GJT87_01100.
* L-Homoserine <=> O-Succinyl-L-homoserine. Succinyl-CoA + L-Homoserine <=> CoA + O-Succinyl-L-homoserine (R01777, EC 2.3.1.46). Catalysed by homoserine O-succinyltransferase/O-acetyltransferase: GJT87_01110.
* Aminofructose 6-phosphate <=> Iminoerythrose 4-phosphate. Aminofructose 6-phosphate + D-Ribose 5-phosphate <=> Iminoerythrose 4-phosphate + Sedoheptulose 7-phosphate (R06590, EC 2.2.1.1). Catalysed by transketolase: tkt.
* AMP <=> ADP. ATP + AMP <=> 2 ADP (R00127, EC 2.7.4.3). Catalysed by adenylate kinase: GJT87_00260.
* IMP <=> 1-(5'-Phosphoribosyl)-5-formamido-4-imidazolecarboxamide. IMP + H2O <=> 1-(5'-Phosphoribosyl)-5-formamido-4-imidazolecarboxamide (R01127, EC 3.5.4.10). Catalysed by phosphoribosylaminoimidazolecarboxamide formyltransferase / IMP cyclohydrolase: GJT87_00960.
* Apo-[acyl-carrier protein] <=> Acyl-carrier protein. CoA + Apo-[acyl-carrier protein] <=> Adenosine 3',5'-bisphosphate + Acyl-carrier protein (R01625, EC 2.7.8.7). Catalysed by holo-[acyl-carrier protein] synthase: GJT87_00840.
* 1-(5'-Phosphoribosyl)-5-amino-4-imidazolecarboxamide <=> 1-(5'-Phosphoribosyl)-5-formamido-4-imidazolecarboxamide. 10-Formyltetrahydrofolate + 1-(5'-Phosphoribosyl)-5-amino-4-imidazolecarboxamide <=> Tetrahydrofolate + 1-(5'-Phosphoribosyl)-5-formamido-4-imidazolecarboxamide (R04560, EC 2.1.2.3). Catalysed by phosphoribosylaminoimidazolecarboxamide formyltransferase / IMP cyclohydrolase: GJT87_00960.
* Enzyme N6-(dihydrolipoyl)lysine + NAD+ <=> Enzyme N6-(lipoyl)lysine + NADH + H+ (R07618, EC 1.8.1.4). Catalysed by dihydrolipoyl dehydrogenase: lpdA.

Modules complete in this genome:
* Shikimate pathway, phosphoenolpyruvate + erythrose-4P => chorismate (M00022)
* Tryptophan biosynthesis, chorismate => tryptophan (M00023)
* Threonine biosynthesis, aspartate => homoserine => threonine (M00018)
* Leucine biosynthesis, 2-oxoisovalerate => 2-oxoisocaproate (M00432)
